C_difficile_630 (cumbof/muODE): ethanol degradation I
Organism: an organism or community that the file does not name
20 reactions and 4 genes.

1. Ethanol:NAD+ oxidoreductase, EC 1.1.1.1
   NAD + Ethanol ⇌ H+ + NADH + Acetaldehyde  (cytosol)
   Genes: NC_009089_1_1974 or NC_009089_1_3079 or NC_009089_1_3119 or NC_009089_1_347

2. acetaldehyde:NAD+ oxidoreductase (CoA-acetylating), EC 1.2.1.10
   NAD + CoA + Acetaldehyde ⇌ H+ + NADH + Acetyl-CoA  (cytosol)
   Genes: NC_009089_1_3079 or NC_009089_1_347

3. Glycerol:NAD+ oxidoreductase, EC 1.1.1.1
   NAD + Glycerol ⇌ H+ + NADH + D-Glyceraldehyde  (cytosol)
   Genes: NC_009089_1_1974 or NC_009089_1_3079 or NC_009089_1_3119 or NC_009089_1_347

4. butanal:NAD+ oxidoreductase (CoA-acylating), EC 1.2.1.57
   NAD + CoA + Butanal ⇌ H+ + NADH + Butyryl-CoA  (cytosol)
   Genes: NC_009089_1_3079 or NC_009089_1_347

5. Retinol:NAD+ oxidoreductase, EC 1.1.1.1
   NAD + Retinol ⇌ H+ + NADH + Retinal  (cytosol)
   Genes: NC_009089_1_1974 or NC_009089_1_3079 or NC_009089_1_3119 or NC_009089_1_347

6. (R)-Mevalonate:NAD+ oxidoreductase, EC 1.1.1.1
   NADH + Mevaldate → NAD + Mevalonic acid  (cytosol)
   Genes: NC_009089_1_1974 or NC_009089_1_3079 or NC_009089_1_3119 or NC_009089_1_347

7. Propane-1,3-diol:NAD+ 1-oxidoreductase, EC 1.1.1.1
   H+ + NADH + Propanal ⇌ NAD + Optal  (cytosol)
   Genes: NC_009089_1_1974 or NC_009089_1_3079 or NC_009089_1_3119 or NC_009089_1_347

8. Phenylethylalcohol:NAD+ oxidoreductase, EC 1.1.1.1
   NAD + 2-phenylethanol ⇌ H+ + NADH + alpha-Tolualdehyde  (cytosol)
   Genes: NC_009089_1_1974 or NC_009089_1_3079 or NC_009089_1_3119 or NC_009089_1_347

9. 4-Hydroxyphenylethanol:NAD+ oxidoreductase, EC 1.1.1.1
   NAD + Tyrosol ⇌ H+ + NADH + 4-Hydroxyphenylacetaldehyde  (cytosol)
   Genes: NC_009089_1_1974 or NC_009089_1_3079 or NC_009089_1_3119 or NC_009089_1_347

10. rxn03282, EC 1.1.1.1
   NAD + 5beta-Cholestane-3alpha,7alpha,26-triol ⇌ H+ + NADH + 3alpha,7alpha-Dihydroxy-5beta-cholestan-26-al  (cytosol)
   Genes: NC_009089_1_1974 or NC_009089_1_3079 or NC_009089_1_3119 or NC_009089_1_347

11. 3,4-Dihydroxyphenylethyleneglycol:NAD+ oxidoreductase, EC 1.1.1.1
   NAD + 3,4-Dihydroxyphenylethyleneglycol ⇌ H+ + NADH + 3,4-Dihydroxymandelaldehyde  (cytosol)
   Genes: NC_009089_1_1974 or NC_009089_1_3079 or NC_009089_1_3119 or NC_009089_1_347

12. 3-Methylbutanol:NAD(P) oxidoreductase, EC 1.1.1.1
   NAD + Isoamyl alcohol ⇌ H+ + NADH + 3-Methylbutanal  (cytosol)
   Genes: NC_009089_1_1974 or NC_009089_1_3079 or NC_009089_1_3119 or NC_009089_1_347

13. 1-hydroxymethylnaphthalene:NAD+ oxidoreductase, EC 1.1.1.1
   NAD + 1-Naphthalenemethanol ⇌ H+ + NADH + 1-Naphthaldehyde  (cytosol)
   Genes: NC_009089_1_1974 or NC_009089_1_3079 or NC_009089_1_3119 or NC_009089_1_347

14. (2-naphthyl)methanol:NAD+ oxidoreductase, EC 1.1.1.1
   NAD + (2-Naphthyl)methanol ⇌ H+ + NADH + 2-Naphthaldehyde  (cytosol)
   Genes: NC_009089_1_1974 or NC_009089_1_3079 or NC_009089_1_3119 or NC_009089_1_347

15. Trichloroethanol:NAD+ oxidoreductase, EC 1.1.1.1
   H+ + NADH + Chloral hydrate → H2O + NAD + Trichloroethanol  (cytosol)
   Genes: NC_009089_1_1974 or NC_009089_1_3079 or NC_009089_1_3119 or NC_009089_1_347

16. alcophosphamide:NAD+ oxidoreductase, EC 1.1.1.1
   H+ + NADH + Aldophosphamide ⇌ NAD + Alcophosphamide  (cytosol)
   Genes: NC_009089_1_1974 or NC_009089_1_3079 or NC_009089_1_3119 or NC_009089_1_347

17. 2-phenyl-1,3-propanediol monocarbamate:NAD+ oxidoreductase, EC 1.1.1.1
   NAD + 2-Phenyl-1,3-propanediol monocarbamate ⇌ H+ + NADH + 3-Carbamoyl-2-phenylpropionaldehyde  (cytosol)
   Genes: NC_009089_1_1974 or NC_009089_1_3079 or NC_009089_1_3119 or NC_009089_1_347

18. 4-hydroxy-5-phenyltetrahydro-1,3-oxazin-2-one:NAD+ oxidoreductase, EC 1.1.1.1
   NAD + 4-Hydroxy-5-phenyltetrahydro-1,3-oxazin-2-one ⇌ H+ + NADH + 5-Phenyl-1,3-oxazinane-2,4-dione  (cytosol)
   Genes: NC_009089_1_1974 or NC_009089_1_3079 or NC_009089_1_3119 or NC_009089_1_347

19. trans-3-Chloro-2-propene-1-ol:NAD+ oxidoreductase, EC 1.1.1.1
   NAD + trans-3-Chloro-2-propene-1-ol ⇌ H+ + NADH + 3-Chloroallyl aldehyde  (cytosol)
   Genes: NC_009089_1_1974 or NC_009089_1_3079 or NC_009089_1_3119 or NC_009089_1_347

20. cis-3-Chloro-2-propene-1-ol:NAD+ oxidoreductase, EC 1.1.1.1
   NAD + cis-3-Chloro-2-propene-1-ol ⇌ H+ + NADH + cis-3-Chloroallyl aldehyde  (cytosol)
   Genes: NC_009089_1_1974 or NC_009089_1_3079 or NC_009089_1_3119 or NC_009089_1_347

Genes: NC_009089_1_3079, NC_009089_1_347, NC_009089_1_1974, NC_009089_1_3119